adenine salvage in an organism or community that the file does not name
Subsystem of Oscillatoria-nigro-viridis (paromita98/RECONSTRUCTION-OF-GENOME-SCALE-METABOLIC-MODEL), a genome-scale metabolic model of an organism or community that the file does not name. It holds 9 reactions.

1. AMP:diphosphate phospho-D-ribosyltransferase (rxn00139_c0), EC 2.4.2.7
   PRPP + Adenine => PPi + H+ + AMP  (cytosol)

2. IMP:diphosphate phospho-D-ribosyltransferase (rxn00836_c0), EC 2.4.2.8
   PRPP + HYXN => PPi + H+ + IMP  (cytosol)

3. GMP:diphosphate 5-phospho-alpha-D-ribosyltransferase (rxn00915_c0), EC 2.4.2.7
   PRPP + Guanine => PPi + H+ + GMP  (cytosol)

4. XMP:pyrophosphate phosphoribosyltransferase (rxn01544_c0), EC 2.4.2.8
   PRPP + XAN => PPi + H+ + XMP  (cytosol)

5. 1-(5'-Phosphoribosyl)-5-amino-4-imidazolecarboxamide:pyrophosphate phosphoribosyltransferase (rxn03039_c0), EC 2.4.2.7
   PRPP + 5-Amino-4-imidazolecarboxyamide => PPi + H+ + AICAR  (cytosol)

6. adenine phosphoribosyltransferase (rxn12778_c0), EC 2.4.2.7
   PPi + H+ + AICAR <=> PRPP + C04051  (cytosol)

7. 6-thioinosine 5'-monophosphate:diphosphate phospho-D-ribosyltransferase (rxn11765_c0), EC 2.4.2.8
   PRPP + Mercaptopurine <=> PPi + 6-Thioinosine 5'-monophosphate  (cytosol)

8. 6-methylthiopurine 5'-monophosphate ribonucleotide:diphosphate phospho-D-ribosyltransferase (rxn11766_c0), EC 2.4.2.8
   PRPP + 6-Methylmercaptopurine => PPi + 6-Methylthioinosine-5'-monophosphate  (cytosol)

9. 6-thioguanosine monophosphate:diphosphate phospho-D-ribosyltransferase (rxn11773_c0), EC 2.4.2.8
   PRPP + Thioguanine <=> PPi + 6-Thioguanosine monophosphate  (cytosol)